Listeria monocytogenes EGD-e (ModelSEED/ProjectNotebooks): Streptomycin biosynthesis
Organism: Listeria monocytogenes EGD
6 reactions and 6 genes.
The model file names no subsystems; reactions are grouped by the subsystem or pathway that their identifiers have in BiGG, VMH, KEGG or MetaCyc, so a group may be only a fragment of its pathway.

- TTP + Glucose-1-phosphate ⇌ PPi + dTDPglucose in the cytosol. dTTP:alpha-D-glucose-1-phosphate thymidylyltransferase (EC 2.7.7.24), encoded by peg_1073.
- dTDPglucose → H2O + dTDP-4-oxo-6-deoxy-D-glucose in the cytosol. dTDPglucose 4,6-hydro-lyase (EC 4.2.1.46), encoded by peg_1075.
- dTDP-4-oxo-6-deoxy-D-glucose ⇌ dTDP-4-oxo-L-rhamnose in the cytosol. dTDP-4-dehydro-6-deoxy-D-glucose 3,5-epimerase (EC 5.1.3.13), encoded by peg_1074.
- NADP + dTDP-rhamnose ⇌ dTDP-4-oxo-L-rhamnose + NADPH + H+ in the cytosol. dTDP-6-deoxy-L-mannose:NADP+ 4-oxidoreductase (EC 1.1.1.133), encoded by peg_1076.
- D-Glucose + ATP ⇌ D-glucose-6-phosphate + ADP in the cytosol. ATP:D-glucose 6-phosphotransferase (EC 2.7.1.1, 2.7.1.2), encoded by peg_1331.
- Inositol 3-phosphate + H2O → L-Inositol + H+ + Phosphate in the cytosol. 1D-myo-Inositol 3-phosphate phosphahydrolase (EC 3.1.3.25), encoded by peg_1058.

Genes: peg_1073, peg_1075, peg_1331, peg_1058, peg_1074, peg_1076